A KEGG organism pathway
Organism: Bacillus licheniformis DSM 13 = ATCC 14580 (Prokaryotes > Bacteria > Bacilli > Bacillus)
The steps and any description are KEGG's general ones. This genome's genes are matched to them by orthology.

Interactions and regulation (reference wiring, genes placed by orthology)
Orthophosphate is linked to the complex of pstB1/pstB2 + pstA + pstC + pstS (relation type not given).
Teichoic acid is linked to the complex of tagH + tagG (relation type not given).
Alkanesulfonate is linked to the complex of ssuB + ssuC + ssuA (relation type not given).
Molybdate is linked to the complex of yvgM + yvgL (relation type not given).
L-Cystine is linked to the complex of tcyC + yckA/tcyB + yckB/tcyA (relation type not given).
Bacitracin is linked to the complex of bceA + bceB (relation type not given).
L-Arginine/L-Lysine/L-Histidine is linked to the complex of artQ + artR (relation type not given).
Maltose/Maltodextrin is linked to msmX (relation type not given).
Betaine/Choline/L-Proline is linked to the complex of opuAA + opuAB + opuAC (relation type not given).
Betaine/Choline/L-Proline is linked to the complex of opuCA + opuCD/opuCB + opuCC (relation type not given).
Galactose oligosaccharide/Cyclomaltodextrin/Maltodextrin is linked to the complex of msmX + mdxG/ganQ + mdxF/ganP + mdxE/cycB (relation type not given).
Melibiose/Raffinose/Isomaltotriose is linked to the complex of msmX + amyC + amyD + msmE (relation type not given).
Mannitol/D-Sorbitol is linked to msmX (relation type not given).
D-Methionine is linked to the complex of metQ1/metN2 + metP1/metP2 + metN1/metQ2/BLi03178 [metQ] (relation type not given).
Sucrose/Maltose/alpha,alpha-Trehalose is linked to msmX (relation type not given).
Aldotetraouronic acid is linked to the complex of lplC + lplB + ytcQ1/lplA (relation type not given).
Oligopeptide is linked to the complex of oppF + oppD + oppC + oppB + oppA (relation type not given).
Dipeptide is linked to the complex of dppD + dppC + dppB + dppE (relation type not given).
Nickel(2+) is linked to the complex of appF2 + appD2 + appC2 + appB2 + appA2 (relation type not given).
Cellobiose is linked to msmX (relation type not given).
alpha-1,5-L-Arabinobiose/alpha-1,5-L-Arabinotriose/alpha-1,5-L-Arabinotetraose is linked to the complex of msmX + araQ + araP + araN (relation type not given).
Chitobiose is linked to msmX (relation type not given).
Fe(III)dicitrate is linked to the complex of yhfQ + yfmD + yfmE (relation type not given).
Manganese is linked to the complex of BLi03545 [mntA] + BLi03546 [mntB] + BLi03547 [mntC] (relation type not given).
D-Glucose/D-Mannose is linked to msmX (relation type not given).
Zinc cation is linked to the complex of BLi02688 [znuC] + BLi02687 [znuB] + BLi03213 [znuA] (relation type not given).
AI-2/D-Ribose/D-Xylose is linked to the complex of rbsA + rbsC + rbsB/BLi00439 [rbsB] (relation type not given).
Biotin is linked to yuiG (relation type not given).
Biotin is linked to the complex of ybaF/thiX + ybxA + yuiG + ybaE (relation type not given).

Genes
ssuA (BLi00942): aliphatic sulfonate ABC transporter sulfonate-binding protein SsuA [K15553]
ssuC (BLi00943): aliphatic sulfonate ABC transporter permease SsuC [K15554]
ssuB (BLi00941): aliphatic sulfonate ABC transporter ATP-binding protein SsuB [K15555; EC 7.6.2.14]
yvgL (BLi01154): molybdenum uptake ABC transporter substrate-binding protein YvgL [K02020]
yvgM (BLi01155): molybdenum uptake ABC transporter permease YvgM [K02018]
opuAC (BLi02626): glycine betaine ABC transporter substrate-binding OpuAC [K02002]
opuAB (BLi02627): glycine betaine ABC transporter permease OpuAB [K02001]
opuAA (BLi02628): glycine betaine ABC transporter ATP-binding protein OpuAA [K02000; EC 7.6.2.9]
opuCC (BLi03649): osmoprotectant ABC transporter substrate-binding protein OpuCC [K05845]
opuCD (BLi03648): osmoprotectant ABC transporter permease OpuCD [K05846]
opuCB (BLi03650): osmoprotectant ABC transporter permease OpuCB [K05846]
opuCA (BLi03651): osmoprotectant ABC transporter ATP-binding protein OpuCA [K05847; EC 7.6.2.9]
msmX (BLi01052): carbohydrate ABC transporter ATP-binding protein MsmX [K10112; EC 7.5.2.-]
mdxE (BLi00659): maltooligosaccharide ABC transporter substrate-binding protein MdxE [K15770]
cycB (BLi04280): carbohydrate ABC transporter ATP-binding protein CycB [K15770]
mdxF (BLi00660): maltooligosaccharide ABC transporter permease MdxF [K15771]
ganP (BLi04279): carbohydrate ABC transporter permease GanP [K15771]
mdxG (BLi00661): maltooligosaccharide ABC transporter permease MdxG [K15772]
ganQ (BLi04278): carbohydrate ABC transporter permease GanQ [K15772]
msmE (BLi01140): carbohydrate ABC transporter substrate-binding protein MsmE [K10117]
amyD (BLi01141): carbohydrate ABC transporter permease AmyD [K10118]
amyC (BLi01142): carbohydrate ABC transporter permease AmyC [K10119]
ytcQ1 (BLi00866): carbohydrate ABC transporter substrate-binding protein YtcQ [K17318]
lplA (BLi01384): carbohydrate ABC transporter substrate-binding protein LplA [K17318]
lplB (BLi01385): carbohydrate ABC transporter permease LplB [K17319]
lplC (BLi01386): carbohydrate ABC transporter permease LplC [K17320]
araN (BLi03024): L-arabinose ABC transporter substrate-binding protein AraN [K17234]
araP (BLi03023): L-arabinose ABC transporter permease AraP [K17235]
araQ (BLi03022): L-arabinose ABC transporter permease AraQ [K17236]
BLi00442: monosaccharide ABC transporter substrate-binding protein [K10546]
BLi00444: multiple monosaccharide ABC transporter membrane protein [K10547]
BLi00443: multiple monosaccharide ABC transporter ATP-binding protein [K10548; EC 7.5.2.-]
BLi00439: monosaccharide ABC transporter substrate-binding protein [K10439]
rbsB (BLi03845): ribose ABC transporter substrate-binding protein RbsB [K10439]
rbsC (BLi03844): ribose ABC transporter permease RbsC [K10440]
rbsA (BLi03843): ribose ABC transporter ATP-binding protein RbsA [K10441; EC 7.5.2.7]
rbsD (BLi03842): ribose ABC transporter permease RbsD [K06726; EC 5.4.99.62]
pstS (BLi02676): phosphate ABC transporter substrate-binding protein PstS [K02040]
pstC (BLi02675): phosphate ABC transporter permease PstC [K02037]
pstA (BLi02674): phosphate ABC transporter permease PstA [K02038]
pstB1 (BLi02672): phosphate ABC transporter ATP-binding protein PstB [K02036; EC 7.3.2.1]
pstB2 (BLi02673): phosphate ABC transporter ATP-binding protein PstB [K02036; EC 7.3.2.1]
yckB (BLi00384): putative amino acid ABC transporter substrate-binding protein YckB [K02424]
tcyA (BLi00420): L-cystine ABC transporter substrate-binding protein TcyA [K02424]
yckA (BLi00383): putative amino acid ABC transporter permease protein YckA [K10009]
tcyB (BLi00419): L-cystine ABC transporter permease TcyB [K10009]
tcyC (BLi00418): L-cystine ABC transporter ATP-binding protein TcyC [K10010; EC 7.4.2.1]
artQ (BLi02575): high affinity arginine ABC transporter permease ArtQ [K17077]
artR (BLi02574): high affinity arginine ABC transporter ATP-binding protein ArtR [K23060; EC 7.4.2.1]
metN1 (BLi00974): putative D-methionine ABC transporter substrate-binding protein MetN [K02073]
BLi03178: putative methionine ABC transporter substrate-binding protein [K02073]
metQ2 (BLi03455): methionine ABC transporter substrate-binding protein MetQ [K02073]
metP1 (BLi00973): putative D-methionine ABC transporter permease MetP [K02072]
metP2 (BLi03456): methionine ABC transporter permease MetP [K02072]
metQ1 (BLi00972): putative D-methionine ABC transporter ATP-binding protein MetQ [K02071]
metN2 (BLi03457): methionine ABC transporter ATP-binding protein MetN [K02071]
oppA (BLi01232): oligopeptide ABC transporter oligopeptide-binding protein OppA [K15580]
oppB (BLi01233): oligopeptide ABC transporter permease OppB [K15581]
oppC (BLi01234): oligopeptide ABC transporter permease OppC [K15582]
oppD (BLi01235): oligopeptide ABC transporter ATP-binding protein OppD [K15583]
oppF (BLi01236): oligopeptide ABC transporter ATP-binding protein OppF [K10823]
dppE (BLi01396): dipeptide ABC transporter dipeptide-binding protein DppE [K16199]
dppB (BLi01393): dipeptide ABC transporter permease DppB [K16200]
dppC (BLi01394): dipeptide ABC transporter permease DppC [K16201]
dppD (BLi01395): dipeptide ABC transporter ATP-binding protein DppD [K16202]
appA2 (BLi02811): oligopeptide ABC transporter substrate-binding protein [K15584]
appB2 (BLi02812): oligopeptide ABC transporter permease [K15585]
appC2 (BLi02813): oligopeptide ABC transporter permease [K15586]
appD2 (BLi02814): oligopeptide ABC transporter ATP-binding protein [K15587; EC 7.2.2.11]
appF2 (BLi02815): oligopeptide ABC transporter ATP-binding protein [K10824; EC 7.2.2.11]
yhfQ (BLi01111): iron/citrate ABC transporter substrate-binding protein YhfQ [K23181]
yfmE (BLi01113): iron/citrate ABC transporter permease YfmE [K23182]
yfmD (BLi01112): iron/citrate ABC transporter permease YfmD [K23183]
BLi03547: MntA-like metal ABC transporter substrate-binding protein [K19975]
BLi03546: MntC-like metal ABC transporter permease [K19976]
BLi03545: MntB-like metal ABC transporter ATP-binding protein [K19973; EC 7.2.2.5]
BLi03213: ZnuA-like metal ABC transporter substrate-binding protein [K09815]
BLi02687: ZnuB-like metal ABC-transporter permease [K09816]
BLi02688: ZnuC-like metal ABC transporter ATP-binding protein [K09817; EC 7.2.2.20]
yuiG (BLi03385): biotin metabolism protein YuiG [K03523]
ybaF (BLi00165): cobalt ABC transporter permease YbaF [K16785]
thiX (BLi04202): thiamine ABC transporter permease ThiX [K16785]
ybxA (BLi00163): cobalt ABC transporter ATP-binding protein YbxA [K16786; EC 7.-.-.-]
ybaE (BLi00164): cobalt ABC transporter ATP-binding protein YbaE [K16787; EC 7.-.-.-]
tagG (BLi03815): teichoic acid ABC exporter permease TagG [K09692]
tagH (BLi03814): teichoic acid ABC exporter ATP-binding protein TagH [K09693; EC 7.5.2.4]
bceB (BLi04210): bacitracin ABC exporter permease BceB [K11632]
bceA (BLi04211): bacitracin ABC exporter ATP-binding protein BceA [K11631]
lanE (BLi04118): putative lichenicidin immunity protein LanE [K20461]
BLi00313: antimicrobial peptide ABC transporter permease [K20491]
BLi00314: antimicrobial peptide ABC transporter permease [K20492]
BLi00312: antimicrobial peptide ABC exporter ATP-binding protein [K20490]
ftsX (BLi03768): ABC transporter permease FtsX [K09811]
ftsE (BLi03769): ABC transporter ATP-binding protein FtsE [K09812]
ytrF (BLi03181): ABC transporter substrate-binding protein YtrF [K16918]
ytrC (BLi03183): ABC transporter permease YtrC [K16919]
ytrB (BLi03184): ABC transporter ATP-binding protein YtrB [K16921]
ytrE (BLi03182): ABC transporter ATP-binding protein YtrE [K16920]
yheI (BLi01047): putative antimicrobial peptide ABC transporter ATP-binding protein and permease YheH [K18889]
yknU (BLi01646): antimicrobial peptide ABC transporter ATP-binding protein YknU [K18889]
yheH (BLi01048): putative antimicrobial peptide ABC transporter ATP-binding protein and permease YheI [K18890]
yknV (BLi01647): antimicrobial peptide ABC transporter ATP-binding protein YknV [K18890]
bmrA (BLi00213): antimicrobial peptide ABC transporter ATP-binding protein and permease BmrA [K18104; EC 7.6.2.2]
yfiB (BLi02168): antimicrobial peptide ABC transporter ATP-binding protein and permease YfiB [K18887]
yfiC (BLi02169): antimicrobial peptide ABC transporter ATP-binding protein and permease YfiC [K18888]
cydD (BLi04131): ABC transporter ATP-binding protein/permease CydD [K16012]
cydC (BLi04132): ABC transporter ATP-binding protein and permease CydC [K16013]
expZ (BLi02182): ABC transporter ATP-binding protein ExpZ [K18231]

Name of this pathway: ABC transporters - Bacillus licheniformis DSM 13 = ATCC 14580
KEGG pathway bld02010
Class: Environmental Information Processing > Membrane transport
